Path2Models BMID000000142174: Glycolysis / Gluconeogenesis
Organism: Lactobacillus amylovorus (strain GRL 1118)
29 reactions and 33 genes.
The model assigns no subsystems; reactions are grouped by the KEGG pathway of their KEGG reaction, so a group may be only a fragment of its pathway. Arrows are two-way because the pipeline did not curate directions.

- D-fructofuranose 1,6-bisphosphate(4-) <-> D-glyceraldehyde 3-phosphate + glycerone phosphate in the intracellular. D-fructose-1,6-bisphosphate D-glyceraldehyde-3-phosphate-lyase (glycerone-phosphate-forming) (EC 4.1.2.13), encoded by LAB52_RS07890 [LAB52_08040].
- H(+) + NADH(2-) + 3-phosphonato-D-glyceroyl phosphate(4-) <-> D-glyceraldehyde 3-phosphate + NAD(+) + phosphate in the intracellular. D-glyceraldehyde-3-phosphate:NAD+ oxidoreductase (phosphorylating) (EC 1.2.1.12, 1.2.1.13, 1.2.1.59), encoded by gap [LAB52_03445].
- glycerone phosphate <-> D-glyceraldehyde 3-phosphate in the intracellular. D-glyceraldehyde-3-phosphate aldose-ketose-isomerase (EC 5.3.1.1), encoded by tpiA [LAB52_03455].
- H(+) + 3-phosphonato-D-glyceroyl phosphate(4-) + NADPH <-> NADP(+) + D-glyceraldehyde 3-phosphate + phosphate in the intracellular. D-glyceraldehyde-3-phosphate:NADP+ oxidoreductase (phosphorylating) (EC 1.2.1.13, 1.2.1.59), encoded by gap [LAB52_03445].
- H(+) + NADPH + acetaldehyde <-> ethanol + NADP(+) in the intracellular. Ethanol:NADP+ oxidoreductase (EC 1.1.1.1, 1.1.1.184, 1.1.1.191, 1.1.1.2, 1.1.1.21, 1.1.1.215, 1.1.1.263, 1.1.1.265, 1.1.1.283, 1.1.1.71, 1.1.1.72, 1.1.1.79, 1.1.1.91), encoded by adhE [LAB52_02255].
- H(+) + NADH(2-) + acetaldehyde <-> ethanol + NAD(+) in the intracellular. ethanol:NAD+ oxidoreductase (EC 1.1.1.1, 1.1.1.6, 1.1.1.71, 1.1.1.78), encoded by adhE [LAB52_02255].
- 2 H(+) + 2 ferrocytochrome c + acetaldehyde <-> 2 ferricytochrome c + ethanol in the intracellular. ethanol:cytochrome c oxidoreductase (EC 1.1.2.8), encoded by adhE [LAB52_02255].
- 2 H(+) + 2 a reduced cytochrome cL + acetaldehyde <-> ethanol + 2 Cytochrome cL in the intracellular. ethanol:cytochrome c oxidoreductase (EC 1.1.2.7), encoded by adhE [LAB52_02255].
- H(+) + NADH(2-) + pyruvate <-> (S)-lactate + NAD(+) in the intracellular. (S)-Lactate:NAD+ oxidoreductase (EC 1.1.1.27), encoded by LAB52_RS01305 [LAB52_01335] or LAB52_RS04615 [LAB52_04530] or LAB52_RS07515 [LAB52_07655].
- pyruvate + ATP <-> H(+) + ADP + phosphoenolpyruvate in the intracellular. ATP:pyruvate 2-O-phosphotransferase (EC 2.7.1.40), encoded by pyk [LAB52_04780].
- H2O + phosphoenolpyruvate <-> 2-phospho-D-glycerate in the intracellular. 2-phospho-D-glycerate hydro-lyase (phosphoenolpyruvate-forming) (EC 4.2.1.11), encoded by eno [LAB52_04450].
- 3-phospho-D-glycerate <-> 2-phospho-D-glycerate in the intracellular. 2-Phospho-D-glycerate 2,3-phosphomutase (EC 5.4.2.1, 5.4.2.4), encoded by LAB52_RS00225 [LAB52_00225] or LAB52_RS00930 [LAB52_00960] or LAB52_RS01630 [LAB52_01640] or LAB52_RS01645 [LAB52_01655] or LAB52_RS02635 [LAB52_02525] or LAB52_RS04215 [LAB52_04110] or LAB52_RS05470 [LAB52_05455] or LAB52_RS05550 [LAB52_05535] or LAB52_RS08280 [LAB52_08405] or LAB52_RS08910 [LAB52_09075].
- CO(2) + ADP + phosphoenolpyruvate <-> ATP + oxaloacetate in the intracellular. ATP:oxaloacetate carboxy-lyase (transphosphorylating;phosphoenolpyruvate-forming) (EC 4.1.1.49), encoded by LAB52_RS02430 [LAB52_02285] or ppc [LAB52_05605].
- H(+) + oxaloacetate + GTP <-> CO(2) + GDP(2-) + phosphoenolpyruvate in the intracellular. GTP:oxaloacetate carboxy-lyase (adding GTP;phosphoenolpyruvate-forming) (EC 4.1.1.32), encoded by LAB52_RS02430 [LAB52_02285] or ppc [LAB52_05605].
- H(+) + CO(2) + phosphoenolpyruvate + IDP <-> ITP(3-) + oxaloacetate in the intracellular. ITP:oxaloacetate carboxy-lyase (adding ITP; phosphoenolpyruvate-forming) (EC 4.1.1.32, 4.1.1.49), encoded by LAB52_RS02430 [LAB52_02285] or ppc [LAB52_05605].
- H(+) + D-fructofuranose 1,6-bisphosphate(4-) + ADP <-> ATP + beta-D-fructofuranose 6-phosphate(2-) in the intracellular. ATP:D-fructose-6-phosphate 1-phosphotransferase (EC 2.7.1.11), encoded by pfkA [LAB52_04775].
- beta-D-fructofuranose 6-phosphate(2-) <-> alpha-D-glucose 6-phosphate(2-) in the intracellular. alpha-D-Glucose 6-phosphate ketol-isomerase (EC 5.3.1.9), encoded by LAB52_RS03880 [LAB52_03770].
- 2 H(+) + alpha-D-glucose 6-phosphate(2-) + Protein histidine <-> D-glucopyranose + Protein N(pi)-phospho-L-histidine in the intracellular. Protein-N(pai)-phosphohistidine:sugar N(pai)-phosphotransferase (EC 2.7.1.69), encoded by LAB52_RS03145 [LAB52_03015].
- 2 H(+) + arbutin 6-phosphate + Protein histidine <-> hydroquinone O-beta-D-glucopyranoside + Protein N(pi)-phospho-L-histidine in the intracellular. Protein-N(pai)-phosphohistidine:sugar N(pai)-phosphotransferase (EC 2.7.1.69), encoded by LAB52_RS03130 [LAB52_03000] or LAB52_RS03145 [LAB52_03015].
- 2 H(+) + salicin-6-phosphate + Protein histidine <-> salicin + Protein N(pi)-phospho-L-histidine in the intracellular. Protein-N(pai)-phosphohistidine:sugar N(pai)-phosphotransferase (EC 2.7.1.69), encoded by LAB52_RS03145 [LAB52_03015].
- alpha-D-glucose 6-phosphate(2-) <-> alpha-D-glucose 1-phosphate(2-) in the intracellular. alpha-D-Glucose 1-phosphate 1,6-phosphomutase (EC 5.4.2.10, 5.4.2.2, 5.4.2.5, 5.4.2.6, 5.4.2.8), encoded by LAB52_RS03520 [LAB52_03385].
- alpha-D-glucose 6-phosphate(2-) <-> beta-D-glucose 6-phosphate(2-) in the intracellular. alpha-D-Glucose 6-phosphate ketol-isomerase (EC 5.1.3.15, 5.3.1.9), encoded by LAB52_RS03880 [LAB52_03770].
- beta-D-fructofuranose 6-phosphate(2-) <-> beta-D-glucose 6-phosphate(2-) in the intracellular. D-glucose-6-phosphate aldose-ketose-isomerase (EC 5.3.1.9), encoded by LAB52_RS03880 [LAB52_03770].
- H2O + arbutin 6-phosphate <-> hydroquinone + beta-D-glucose 6-phosphate(2-) in the intracellular. Arbutin 6-phosphate glucohydrolase (EC 3.2.1.86), encoded by LAB52_RS01135 [LAB52_01160] or LAB52_RS03720 [LAB52_03600] or LAB52_RS04440 [LAB52_04355] or LAB52_RS04490 [LAB52_04410] or LAB52_RS04510 [LAB52_04430].
- H2O + salicin-6-phosphate <-> salicyl alcohol + beta-D-glucose 6-phosphate(2-) in the intracellular. Salicin 6-phosphate glucohydrolase (EC 3.2.1.86), encoded by LAB52_RS01135 [LAB52_01160] or LAB52_RS03720 [LAB52_03600] or LAB52_RS04440 [LAB52_04355] or LAB52_RS04490 [LAB52_04410] or LAB52_RS04510 [LAB52_04430].
- H2O + D-fructofuranose 1,6-bisphosphate(4-) <-> beta-D-fructofuranose 6-phosphate(2-) + phosphate in the intracellular. D-Fructose-1,6-bisphosphate 1-phosphohydrolase (EC 3.1.3.11), encoded by pfkA [LAB52_04775].
- H(+) + AMP + D-fructofuranose 1,6-bisphosphate(4-) <-> ADP + beta-D-fructofuranose 6-phosphate(2-) in the intracellular. ADP:D-fructose-6-phosphate 1-phosphotransferase (EC 2.7.1.146), encoded by pfkA [LAB52_04775].
- beta-D-glucose <-> alpha-D-glucose in the intracellular. D-glucose 1-epimerase (EC 5.1.3.3), encoded by LAB52_RS07315 [LAB52_07445].
- 3-phosphonato-D-glyceroyl phosphate(4-) + ADP <-> 3-phospho-D-glycerate + ATP in the intracellular. ATP:3-phospho-D-glycerate 1-phosphotransferase (EC 2.7.2.3), encoded by LAB52_RS03590 [LAB52_03450].